AGORA2 Staphylococcus aureus subsp aureus 118: Glycolysis/gluconeogenesis
Organism: Staphylococcus aureus subsp aureus 118
33 reactions and 32 genes.

- H2O + Salicin 6-phosphate → 2-(Hydroxymethyl)phenol + D-Glucose 6-phosphate in the cytosol. 6-phospho-beta-glucosidase (EC 3.2.1.86), encoded by OOI_RS0113355. MetaNetX MNXR68225.
- D-Glucose 6-phosphate ⇌ beta-D-glucose 6-phosphate in the cytosol. alpha-D-Glucose 6-phosphate ketol-isomerase (EC 5.3.1.9), encoded by OOI_RS0102785. MetaNetX MNXR69084.
- beta-D-glucose 6-phosphate ⇌ D-Fructose 6-phosphate in the cytosol. beta-D-Glucose 6-phosphate ketol-isomerase (EC 5.3.1.9), encoded by OOI_RS0102785. MetaNetX MNXR82946.
- ATP + D-Fructose 6-phosphate → ADP + D-Fructose 1,6-bisphosphate + H+ in the cytosol. Phosphofructokinase (EC 2.7.1.11), encoded by 1144271.3.207_22.peg. MetaNetX MNXR102507.
- D-Fructose 1,6-bisphosphate ⇌ Dihydroxyacetone phosphate + Glyceraldehyde 3-phosphate in the cytosol. Fructose-Bisphosphate Aldolase (EC 4.1.2.13), encoded by 1144271.3.2177_4.peg or 1144271.3.356_5.peg. Rhea 14732; KEGG R01068; MetaNetX MNXR99459.
- Dihydroxyacetone phosphate ⇌ Glyceraldehyde 3-phosphate in the cytosol. Triose-Phosphate Isomerase (EC 5.3.1.1), encoded by 1144271.3.1774_45.peg. KEGG R01015; MetaNetX MNXR104918.
- Glyceraldehyde 3-phosphate + NAD+ + phosphate ⇌ 3-Phospho-D-glyceroyl phosphate + H+ + NADH in the cytosol. Glyceraldehyde-3-Phosphate Dehydrogenase (EC 1.2.1.12, 1.2.1.59), no gene assigned. Rhea 10303; KEGG R01061; MetaNetX MNXR100040.
- 3-Phospho-D-glyceroyl phosphate + H2O → 3-Phospho-D-glycerate + H+ + phosphate in the cytosol. Acylphosphatase (EC 3.6.1.7), encoded by OOI_RS0104075. KEGG R01515; MetaNetX MNXR95410.
- 3-Phospho-D-glycerate + ATP ⇌ 3-Phospho-D-glyceroyl phosphate + ADP in the cytosol. Phosphoglycerate Kinase (EC 2.7.2.3), encoded by 1144271.3.1775_30.peg. Rhea 14804; KEGG R01512; MetaNetX MNXR102538.
- Glyceraldehyde 3-phosphate + NADP+ + phosphate ⇌ 3-Phospho-D-glyceroyl phosphate + H+ + NADPH in the cytosol. D-Glyceraldehyde-3-phosphate:NADP+ oxidoreductase(phosphorylating) (EC 1.2.1.13, 1.2.1.59), encoded by OOI_RS0101185. MetaNetX MNXR50925.
- D-Glycerate 2-phosphate ⇌ 3-Phospho-D-glycerate in the cytosol. Phosphoglycerate Mutase (EC 5.4.2.1, 5.4.2.11, 5.4.2.12), encoded by 1144271.3.1705_33.peg or 1144271.3.1773_34.peg. Rhea 15904; KEGG R01518; MetaNetX MNXR102547.
- D-Fructose 1,6-bisphosphate + H2O → D-Fructose 6-phosphate + phosphate in the cytosol. Fructose-Bisphosphatase (EC 3.1.3.11), encoded by 1144271.3.2087_9.peg. MetaNetX MNXR99465.
- D-Glucose 6-phosphate ⇌ D-Fructose 6-phosphate in the cytosol. Glucose-6-Phosphate Isomerase (EC 5.3.1.9), encoded by 1144271.3.516_27.peg. MetaNetX MNXR102535.
- D-Glucose 1-phosphate ⇌ D-Glucose 6-phosphate in the cytosol. Phosphoglucomutase (EC 5.4.2.2, 5.4.2.5, 5.4.2.8), no gene assigned. KEGG R08639; MetaNetX MNXR102548.
- H2O + Salicin 6-phosphate → 2-(Hydroxymethyl)phenol + beta-D-glucose 6-phosphate in the cytosol. Salicin 6 phosphate glucohydrolase (EC 3.2.1.86), encoded by OOI_RS0113355. MetaNetX MNXR54928.
- Arbutin 6-phosphate + H2O → D-Glucose 6-phosphate + Hydroquinone in the cytosol. Arbutin 6-phosphate glucohydrolase (EC 3.2.1.86), encoded by OOI_RS0113355. MetaNetX MNXR80352.
- Arbutin 6-phosphate + H2O → beta-D-glucose 6-phosphate + Hydroquinone in the cytosol. Arbutin 6-phosphate glucohydrolase (EC 3.2.1.86), encoded by OOI_RS0113355. MetaNetX MNXR79708.
- Ethanol + NAD+ ⇌ Acetaldehyde + H+ + NADH in the cytosol. alcohol dehydrogenase (ethanol) (EC 1.1.1.1, 1.1.1.71), encoded by OOI_RS0105045 or OOI_RS0108615. Rhea 25293; KEGG R00754; MetaNetX MNXR95725.
- Acetaldehyde + H2O + NAD+ → Acetate + 2 H+ + NADH in the cytosol. Aldehyde Dehydrogenase (Acetaldehyde, NAD) (EC 1.2.1.3, 1.2.1.5), encoded by OOI_RS0101930 or OOI_RS0110535. Rhea 25297; KEGG R00710; MetaNetX MNXR95749.
- Acetate + ATP + CoA → Acetyl-CoA + AMP + Diphosphate in the cytosol. Acetyl Coenzyme A Synthetase (EC 6.2.1.1), encoded by OOI_RS0110650. Rhea 23179; KEGG R00235; MetaNetX MNXR95413.
- S-Acetyldihydrolipoamide + CoA ⇌ Acetyl-CoA + dihydrolipoamide in the cytosol. pyruvate dehydrogenase (dihydrolipoamide) reversible (EC 2.3.1.12), encoded by OOI_RS0103470. MetaNetX MNXR55828.
- dihydrolipoamide + NAD+ → H+ + lipoamide + NADH in the cytosol. pyruvate dehydrogenase (dihydrolipoamide dehydrogenase) (EC 1.8.1.4), encoded by OOI_RS0107555 or OOI_RS0103475 or OOI_RS0108525. MetaNetX MNXR55548.
- Acetaldehyde + Thiamine diphosphate ⇌ Hydroxy ethyl Thiamin diphosphate in the cytosol. Thiamin diphosphate carboxylase, encoded by OOI_RS0104850. MetaNetX MNXR73687.
- D-Glyceraldehyde + H2O + NAD+ → D-glycerate + 2 H+ + NADH in the cytosol. aldehyde dehydrogenase D glyceraldehyde NAD, encoded by OOI_RS0110535 or OOI_RS0101930.
- 6-Phospho-beta-D-glucosyl-(1,4)-D-glucose + H2O → D-Glucose 6-phosphate + D-glucose in the cytosol. 6-phospho-beta-glucosidase (EC 3.2.1.86), encoded by OOI_RS0113355. MetaNetX MNXR93692.
- beta D-glucose ⇌ D-glucose in the cytosol. aldose 1-epimerase (glucose), reversible (EC 5.1.3.3), encoded by OOI_RS0101685. MetaNetX MNXR93728.
- ATP + D-glucose → ADP + D-Glucose 6-phosphate + H+ in the cytosol. Hexokinase (D-Glucose:ATP) (EC 2.7.1.1, 2.7.1.2), encoded by OOI_RS0107410. Rhea 17828; KEGG R00299; MetaNetX MNXR100612.
- D-Glycerate 2-phosphate ⇌ H2O + Phosphoenolpyruvate in the cytosol. Enolase (EC 4.2.1.11), encoded by 1144271.3.1772_3.peg. Rhea 10167; KEGG R00658; MetaNetX MNXR97932.
- ADP + H+ + Phosphoenolpyruvate → ATP + Pyruvate in the cytosol. Pyruvate Kinase (EC 2.7.1.40), encoded by 1144271.3.208_36.peg. Rhea 18160; KEGG R00200; MetaNetX MNXR103371.
- L-lactate + NAD+ ⇌ H+ + NADH + Pyruvate in the cytosol. L-Lactate Dehydrogenase (EC 1.1.1.27), encoded by OOI_RS0111910 or OOI_RS0113495. Rhea 23447; KEGG R00703; MetaNetX MNXR101040.
- ATP + D-Fructose 1-phosphate → ADP + D-Fructose 1,6-bisphosphate + H+ in the cytosol. fructose-1-phosphate kinase (EC 2.7.1.56), encoded by OOI_RS0110905 and OOI_RS0106980. MetaNetX MNXR2301.
- ATP + beta D-glucose → ADP + beta-D-glucose 6-phosphate + H+ in the cytosol. ATPD-glucose 6-phosphotransferase (EC 2.7.1.1), encoded by OOI_RS0107410. MetaNetX MNXR5673.
- ATP + D-Tagatose 6-phosphate → ADP + H+ + D-Tagatose 1,6-biphosphate in the cytosol. Phosphofructokinase (EC 2.7.1.11), encoded by (OOI_RS0110905 and OOI_RS0106980) or OOI_RS0101125. MetaNetX MNXR4173.